Pathway: Cell cycle - Caulobacter - Rickettsia conorii subsp. heilongjiangensis
KEGG pathway rhe04112
Organism: Rickettsia conorii subsp. heilongjiangensis (Prokaryotes > Bacteria > Alphaproteobacteria > Rickettsia)
Genes are placed on KEGG's reference pathway by orthology. The organism may not use every step.
Only part of this genome's gene assignments is listed here.
Class: Cellular Processes > Cell growth and death

Interactions and regulation (reference wiring, genes placed by orthology):
* Key: -> activation, -| inhibition, => induced expression, =| repressed expression, --- binding, -+- dissociation, ..> indirect effect, -/- lost interaction, ... state change.
* Rh054_01775 [pleC] -> pleD (phosphorylation)
* dnaA => Rh054_04410 [dnaB]

Genes:
* Rh054_03540: ATP-dependent protease La [K01338; EC 3.4.21.53]
* clpP (Rh054_03995): ATP-dependent Clp protease proteolytic subunit [K01358; EC 3.4.21.92]
* dnaA (Rh054_05050): chromosomal replication initiator protein [K02313]
* Rh054_04410: replicative DNA helicase [K02314; EC 5.6.2.3]
* pleD (Rh054_01835): response regulator PleD [K02488; EC 2.7.7.65]
* murG (Rh054_03190): undecaprenyldiphospho-muramoylpentapeptide beta-N-acetylglucosaminyltransferase [K02563; EC 2.4.1.227]
* clpX (Rh054_05915): ATP-dependent Clp protease ATP-binding subunit ClpX [K03544]
* Rh054_03185: cell division protein FtsW [K03588; EC 2.4.99.28]
* Rh054_01775: sensory transduction protein kinase [K07716; EC 2.7.13.3]
